De Novo Triacylglycerol Biosynthesis TG(18:0/20:5(5Z,8Z,11Z,14Z,17Z)/22:5(7Z,10Z,13Z,16Z,19Z)) (SMP0018813, PW019688)

Organism: Homo sapiens
Category: Metabolite Pathway / Metabolic

Description
A triglyceride (TG, triacylglycerol, TAG, or triacylglyceride) is an ester derived from glycerol and three fatty acids. Triglycerides are the main constituents of body fat in humans and other animals, as well as vegetable fat. They are also present in the blood to enable the bidirectional transference of adipose fat and blood glucose from the liver, and are a major component of human skin oils. (Wikipedia) De novo biosynthesis of triglycerides is also known as the phosphatidic acid pathway, and it is mainly associated with the liver and adipose tissue. All membrane-localized enzymes are coloured dark green in the image. First, dihydroxyacetone phosphate (or glycerone phosphate) from glycolysis is used by the cytosolic enzyme glycerol-3-phosphate dehydrogenase [NAD(+)] to synthesize sn-glycerol 3-phosphate. Second, the mitochondrial outer membrane enzyme glycerol-3-phosphate acyltransferase esterifies an acyl-group to the sn-1 position of sn-glycerol 3-phosphate to form 1-acyl-sn-glycerol 3-phosphate (lysophosphatidic acid or LPA). The next three steps are localized to the endoplasmic reticulum membrane. The enzyme 1-acyl-sn-glycerol-3-phosphate acyltransferase converts LPA into phosphatidic acid (1,2-diacyl-sn-glycerol 3-phosphate) by esterifying an acyl-group to the sn-2 position of the glycerol backbone. Next, magnesium-dependent phosphatidate phosphatase catalyzes the conversion of phosphatidic acid into diacylglycerol. Last, the enzyme diacylglycerol O-acyltransferase synthesizes triacylglycerol from diacylglycerol and a fatty acyl-CoA.

Proteins
Glycerol-3-phosphate acyltransferase 1, mitochondrial (GPAM, Q9HCL2); Glycerol-3-phosphate dehydrogenase [NAD(+)], cytoplasmic (GPD1, P21695); 1-acyl-sn-glycerol-3-phosphate acyltransferase alpha (AGPAT1, Q99943); Diacylglycerol O-acyltransferase 1 (DGAT1, O75907); Phosphatidate phosphatase LPIN1 (LPIN1, Q14693)

Metabolites
Clupanodonoyl-CoA; Coenzyme A; DG(18:0/20:5(5Z,8Z,11Z,14Z,17Z)/0:0); Dihydroxyacetone phosphate; Eicosapentaenoyl-CoA; Glycerol 3-phosphate; Hydrogen Ion; LPA(18:0/0:0); NAD; NADH; PA(18:0/20:5(5Z,8Z,11Z,14Z,17Z)); Phosphate; Stearoyl-CoA; TG(18:0/20:5(5Z,8Z,11Z,14Z,17Z)/22:5(7Z,10Z,13Z,16Z,19Z)); Water

Reactions
1. NADH + Dihydroxyacetone phosphate + Hydrogen Ion => NAD + Glycerol 3-phosphate; catalysed by Glycerol-3-phosphate dehydrogenase [NAD(+)], cytoplasmic (GPD1)
2. Stearoyl-CoA + Glycerol 3-phosphate => Coenzyme A + LPA(18:0/0:0); catalysed by Glycerol-3-phosphate acyltransferase 1, mitochondrial (GPAM)
3. Eicosapentaenoyl-CoA + LPA(18:0/0:0) => Coenzyme A + PA(18:0/20:5(5Z,8Z,11Z,14Z,17Z)); catalysed by 1-acyl-sn-glycerol-3-phosphate acyltransferase alpha (AGPAT1)
4. Water + PA(18:0/20:5(5Z,8Z,11Z,14Z,17Z)) => DG(18:0/20:5(5Z,8Z,11Z,14Z,17Z)/0:0) + Phosphate; catalysed by Phosphatidate phosphatase LPIN1 (LPIN1)
5. DG(18:0/20:5(5Z,8Z,11Z,14Z,17Z)/0:0) + Clupanodonoyl-CoA => Coenzyme A + TG(18:0/20:5(5Z,8Z,11Z,14Z,17Z)/22:5(7Z,10Z,13Z,16Z,19Z)); catalysed by Diacylglycerol O-acyltransferase 1 (DGAT1)

Linked pathways
Glycolysis via Dihydroxyacetone phosphate

References
PMID 18238778, PMID 21873652, PMID 16214399, PMID 8944226, PMID 24549054, PMID 7772607, PMID 14702039, PMID 17974005